pyridoxal 5'-phosphate salvage I in an organism or community that the file does not name
Subsystem of filtered-Reactions.tbl (DriesClose/Validation-PaRMMoSaHN), a genome-scale metabolic model of an organism or community that the file does not name. It holds 3 reactions and 1 gene.

1. ATP:pyridoxal 5'-phosphotransferase (rxn00124_c0), EC 2.7.1.35
   ATP + Pyridoxal -> H+ + ADP + Pyridoxal phosphate  (cytosol)
   Genes: KDHFCO_02410

2. ATP:pyridoxine 5'-phosphotransferase (rxn01396_c0), EC 2.7.1.35
   ATP + Pyridoxol -> H+ + ADP + Pyridoxine phosphate  (cytosol)
   Genes: KDHFCO_02410

3. ATP:pyridoxal 5'-phosphotransferase (rxn01807_c0), EC 2.7.1.35
   ATP + PM -> H+ + ADP + Pyridoxamine phosphate  (cytosol)
   Genes: KDHFCO_02410